Vitamin B6 metabolism in Cutibacterium acnes HL001PA1
Subsystem of AGORA2 Cutibacterium acnes HL001PA1, a genome-scale metabolic model of Cutibacterium acnes HL001PA1, version 2.01. It holds 12 reactions and 17 genes.

- 4-Phospho-D-erythronate + NAD+ <-> H+ + NADH + 2-Oxo-3-hydroxy-4-phosphobutanoate in the cytosol. Erythronate 4-phosphate (4per) dehydrogenase (EC 1.1.1.290), encoded by 765105.8.1697_4.peg or 765105.8.2139_4.peg or 765105.8.2409_4.peg or 765105.8.922_4.peg.
- L-glutamate + 2-Oxo-3-hydroxy-4-phosphobutanoate <-> 2-Oxoglutarate + O-Phospho-4-hydroxy-L-threonine in the cytosol. O-Phospho-4-hydroxy-L-threonine:2-oxoglutarate aminotransferase (EC 2.6.1.52), encoded by 765105.8.2259.peg.
- H2O + O-Phospho-4-hydroxy-L-threonine -> 4-Hydroxy-L-threonine + phosphate in the cytosol. 4-Hydroxy-L-threonine synthase (EC 4.2.3.1), encoded by HMPREF9603_RS06540 or WP_002513452.1.
- NAD+ + O-Phospho-4-hydroxy-L-threonine <-> 2-Amino-3-oxo-4-phosphonooxybutyrate + H+ + NADH in the cytosol. NAD-dependent threonine 4-phosphate dehydrogenase (EC 1.1.1.262), encoded by 765105.8.2056_7.peg.
- 2-Amino-3-oxo-4-phosphonooxybutyrate + H+ -> 3-Amino-2-oxopropyl phosphate + CO2 in the cytosol. 4-hydroxythreonine-4-phosphate dehydrogenase (EC 1.1.1.262), encoded by HMPREF9603_RS01640.
- NAD+ + O-Phospho-4-hydroxy-L-threonine <-> 3-Amino-2-oxopropyl phosphate + CO2 + NADH in the cytosol. 4-(phosphonooxy)threonine:NAD oxidoreductase, encoded by HMPREF9603_RS01640.
- Glyceraldehyde 3-phosphate + L-glutamine + D-ribulose 5-phosphate(2-) -> L-glutamate + 3 H2O + H+ + phosphate + Pyridoxal 5-phosphate in the cytosol. Pyridoxine biosynthesis glutamine amidotransferase (EC 2.4.2.-), encoded by HMPREF9603_RS05140 or HMPREF9603_RS05135.
- ATP + Pyridoxamine -> ADP + H+ + Pyridoxamine 5-phosphate in the cytosol. Pyridoxamine Kinase (EC 2.7.1.35), encoded by (WP_002547222.1 or HMPREF9603_RS06405) or (WP_002513453.1 or HMPREF9603_RS06535).
- H2O + O2 + Pyridoxamine 5-phosphate -> Hydrogen peroxide + Ammonium + Pyridoxal 5-phosphate in the cytosol. Pyridoxamine 5-Phosphate Oxidase (EC 1.4.3.5), encoded by WP_002514275.1.
- ATP + Pyridoxal -> ADP + H+ + Pyridoxal 5-phosphate in the cytosol. Pyridoxal Kinase (EC 2.7.1.35), encoded by 765105.8.250_12.peg.
- ATP + Pyridoxine -> ADP + H+ + Pyridoxine 5-phosphate in the cytosol. Pyridoxine Kinase (EC 2.7.1.35), encoded by (HMPREF9603_RS06405 or WP_002547222.1) or (HMPREF9603_RS06535 or WP_002513453.1).
- NAD+ + Pyridoxine 5-phosphate -> H+ + NADH + Pyridoxal 5-phosphate in the cytosol. pyridoxine 5-phosphate oxidase (anaerboic (EC 1.4.3.5), no gene assigned.

Genes: HMPREF9603_RS06540, WP_002513452.1, HMPREF9603_RS01640, 765105.8.2259.peg, 765105.8.1697_4.peg, 765105.8.2139_4.peg, 765105.8.2409_4.peg, 765105.8.922_4.peg, 765105.8.2056_7.peg, HMPREF9603_RS05140, HMPREF9603_RS05135, WP_002514275.1, WP_002547222.1, HMPREF9603_RS06405, WP_002513453.1, HMPREF9603_RS06535, 765105.8.250_12.peg